Glycerophospholipid metabolism in an organism or community that the file does not name
Subsystem of L_plantarum (behzadk/ParaGEM), a genome-scale metabolic model of an organism or community that the file does not name. It holds 56 reactions and 9 genes.
The model file names no subsystems; reactions are grouped by the subsystem or pathway that their identifiers have in BiGG, VMH, KEGG or MetaCyc, so a group may be only a fragment of its pathway.

1. 2-acyl-glycerophospho-ethanolamine acyltransferase (n-C14:1)
   2-Acyl-sn-glycero-3-phosphoethanolamine (n-C14:1) + ATP + Tetradecenoate (n-C14:1) → AMP + Phosphatidylethanolamine (ditetradec-7-enoyl, n-C14:1) + Diphosphate  (cytosol)

2. 2-acyl-glycerophospho-ethanolamine acyltransferase (n-C16:0), EC 2.3.1.40
   2-Acyl-sn-glycero-3-phosphoethanolamine (n-C16:0) + ATP + Hexadecanoate (n-C16:0) → AMP + Phosphatidylethanolamine (dihexadecanoyl, n-C16:0) + Diphosphate  (cytosol)

3. Diacylglycerol kinase (n-C14:1)
   1,2-Diacyl-sn-glycerol (ditetradec-7-enoyl, n-C14:1) + ATP → ADP + H+ + 1,2-ditetradec-7-enoyl-sn-glycerol 3-phosphate  (cytosol)
   Genes: CCC78540_1

4. Diacylglycerol kinase (n-C16:0), EC 2.7.1.107
   1,2-Diacyl-sn-glycerol (dihexadecanoyl, n-C16:0) + ATP → ADP + H+ + 1,2-dihexadecanoyl-sn-glycerol 3-phosphate  (cytosol)
   Genes: CCC78540_1

5. CDP-diacylglycerol synthetase (n-C16:0), EC 2.7.7.41
   CTP + H+ + 1,2-dihexadecanoyl-sn-glycerol 3-phosphate → CDP-1,2-dihexadecanoylglycerol + Diphosphate  (cytosol)
   Genes: CCC78728_1

6. CDPPT160
   CDP-1,2-dihexadecanoylglycerol + Myo-Inositol → CMP + H+ + Phosphatidyl 1D myo inositol  (cytosol)

7. Diacylglycerol kinase (n-C16:1)
   1,2-Diacyl-sn-glycerol (dihexadec-9-enoyl, n-C16:1) + ATP → ADP + H+ + 1,2-dihexadec-9-enoyl-sn-glycerol 3-phosphate  (cytosol)
   Genes: CCC78540_1

8. CDP-diacylglycerol synthetase (n-C16:1), EC 2.7.7.41
   CTP + H+ + 1,2-dihexadec-9-enoyl-sn-glycerol 3-phosphate → CDP-1,2-dihexadec-9-enoylglycerol + Diphosphate  (cytosol)
   Genes: CCC78728_1

9. Phosphatidylglycerol synthase (n-C16:1), EC 2.7.8.5
   CDP-1,2-dihexadec-9-enoylglycerol + Glycerol 3-phosphate → CMP + H+ + Phosphatidylglycerophosphate (dihexadec-9-enoyl, n-C16:1)  (cytosol)

10. Diacylglycerol kinase (n-C18:0)
   1,2-Diacyl-sn-glycerol (dioctadecanoyl, n-C18:0) + ATP → ADP + H+ + 1,2-dioctadecanoyl-sn-glycerol 3-phosphate  (cytosol)
   Genes: CCC78540_1

11. CDP-diacylglycerol synthetase (n-C18:0), EC 2.7.7.41
   CTP + H+ + 1,2-dioctadecanoyl-sn-glycerol 3-phosphate → CDP-1,2-dioctadecanoylglycerol + Diphosphate  (cytosol)
   Genes: CCC78728_1

12. Phosphatidylserine syntase (n-C18:0), EC 2.7.8.8
   CDP-1,2-dioctadecanoylglycerol + L-Serine → CMP + H+ + Phosphatidylserine (dioctadecanoyl, n-C18:0)  (cytosol)

13. Phosphatidylserine decarboxylase (n-C18:0), EC 4.1.1.65
   H+ + Phosphatidylserine (dioctadecanoyl, n-C18:0) → CO2 + Phosphatidylethanolamine (dioctadecanoyl, n-C18:0)  (cytosol)

14. Lysophospholipase L2 (2-acylglycerophosphotidate, n-C14:0), EC 3.1.1.5
   2-tetradecanoyl-sn-glycerol 3-phosphate + H2O → Glycerol 3-phosphate + 2 H+ + Tetradecanoate (n-C14:0)  (cytosol)

15. Glycerol-3-phosphate acyltransferase (C12:0), EC 2.3.1.15
   Dodecanoyl-ACP (n-C12:0ACP) + Glycerol 3-phosphate → 1-dodecanoyl-sn-glycerol 3-phosphate + Acyl carrier protein  (cytosol)
   Genes: CCC78940_1

16. 1-tetradecanoyl-sn-glycerol 3-phosphate O-acyltransferase (n-C12:0), EC 2.3.1.51
   1-dodecanoyl-sn-glycerol 3-phosphate + Dodecanoyl-ACP (n-C12:0ACP) → Acyl carrier protein + 1,2-didodecanoyl-sn-glycerol 3-phosphate  (cytosol)

17. CDP-diacylglycerol synthetase (n-C12:0), EC 2.7.7.41
   CTP + H+ + 1,2-didodecanoyl-sn-glycerol 3-phosphate → CDP-1,2-didodecanoylglycerol + Diphosphate  (cytosol)
   Genes: CCC78728_1

18. Phosphatidylserine syntase (n-C12:0), EC 2.7.8.8
   CDP-1,2-didodecanoylglycerol + L-Serine → CMP + H+ + Phosphatidylserine (didodecanoyl, n-C12:0)  (cytosol)

19. Phosphatidylserine decarboxylase (n-C12:0), EC 4.1.1.65
   H+ + Phosphatidylserine (didodecanoyl, n-C12:0) → CO2 + Phosphatidylethanolamine (didodecanoyl, n-C12:0)  (cytosol)

20. Glycerol-3-phosphate acyltransferase (C14:0), EC 2.3.1.15
   Glycerol 3-phosphate + Myristoyl-ACP (n-C14:0ACP) → 1-tetradecanoyl-sn-glycerol 3-phosphate + Acyl carrier protein  (cytosol)
   Genes: CCC78940_1

21. 1-tetradecanoyl-sn-glycerol 3-phosphate O-acyltransferase (n-C14:0), EC 2.3.1.51
   1-tetradecanoyl-sn-glycerol 3-phosphate + Myristoyl-ACP (n-C14:0ACP) → Acyl carrier protein + 1,2-ditetradecanoyl-sn-glycerol 3-phosphate  (cytosol)

22. CDP-diacylglycerol synthetase (n-C14:0), EC 2.7.7.41
   CTP + H+ + 1,2-ditetradecanoyl-sn-glycerol 3-phosphate → CDP-1,2-ditetradecanoylglycerol + Diphosphate  (cytosol)
   Genes: CCC78728_1

23. Phosphatidylserine syntase (n-C14:0)
   CDP-1,2-ditetradecanoylglycerol + L-Serine → CMP + H+ + Phosphatidylserine (ditetradecanoyl, n-C14:0)  (cytosol)

24. Phosphatidylserine decarboxylase (n-C14:0)
   H+ + Phosphatidylserine (ditetradecanoyl, n-C14:0) → CO2 + Phosphatidylethanolamine (ditetradecanoyl, n-C14:0)  (cytosol)

25. Glycerol-3-phosphate acyltransferase (C16:1), EC 2.3.1.15
   Glycerol 3-phosphate + Cis-hexadec-9-enoyl-[acyl-carrier protein] (n-C16:1) → 1-hexadec-9-enoyl-sn-glycerol 3-phosphate + Acyl carrier protein  (cytosol)
   Genes: CCC78940_1

26. 1-hexadec-7-enoyl-sn-glycerol 3-phosphate O-acyltransferase (n-C16:1), EC 2.3.1.51
   1-hexadec-9-enoyl-sn-glycerol 3-phosphate + Cis-hexadec-9-enoyl-[acyl-carrier protein] (n-C16:1) → Acyl carrier protein + 1,2-dihexadec-9-enoyl-sn-glycerol 3-phosphate  (cytosol)

27. Glycerol-3-phosphate acyltransferase (C18:0), EC 2.3.1.15
   Glycerol 3-phosphate + Octadecanoyl-ACP (n-C18:0ACP) → 1-octadecanoyl-sn-glycerol 3-phosphate + Acyl carrier protein  (cytosol)
   Genes: CCC78940_1

28. 1-octadecanoyl-sn-glycerol 3-phosphate O-acyltransferase (n-C18:0), EC 2.3.1.51
   1-octadecanoyl-sn-glycerol 3-phosphate + Octadecanoyl-ACP (n-C18:0ACP) → Acyl carrier protein + 1,2-dioctadecanoyl-sn-glycerol 3-phosphate  (cytosol)

29. Glycerol-3-phosphate acyltransferase (C18:1), EC 2.3.1.15
   Glycerol 3-phosphate + Cis-octadec-11-enoyl-[acyl-carrier protein] (n-C18:1) → 1-octadec-11-enoyl-sn-glycerol 3-phosphate + Acyl carrier protein  (cytosol)
   Genes: CCC78940_1

30. 1-octadec-7-enoyl-sn-glycerol 3-phosphate O-acyltransferase (n-C18:1), EC 2.3.1.51
   1-octadec-11-enoyl-sn-glycerol 3-phosphate + Cis-octadec-11-enoyl-[acyl-carrier protein] (n-C18:1) → Acyl carrier protein + 1,2-dioctadec-11-enoyl-sn-glycerol 3-phosphate  (cytosol)

31. CDP-diacylglycerol synthetase (n-C18:1), EC 2.7.7.41
   CTP + H+ + 1,2-dioctadec-11-enoyl-sn-glycerol 3-phosphate → CDP-1,2-dioctadec-11-enoylglycerol + Diphosphate  (cytosol)
   Genes: CCC78728_1

32. Phosphatidylserine syntase (n-C18:1), EC 2.7.8.8
   CDP-1,2-dioctadec-11-enoylglycerol + L-Serine → CMP + H+ + Phosphatidylserine (dioctadec-11-enoyl, n-C18:1)  (cytosol)

33. Phosphatidylserine decarboxylase (n-C18:1), EC 4.1.1.65
   H+ + Phosphatidylserine (dioctadec-11-enoyl, n-C18:1) → CO2 + Phosphatidylethanolamine (dioctadec-11-enoyl, n-C18:1)  (cytosol)

34. Glycerol-3-phosphate dehydrogenase (NAD), EC 1.1.1.94
   Glycerol 3-phosphate + NAD+ ⇌ Dihydroxyacetone phosphate + H+ + NADH  (cytosol)
   Genes: CCC78222_1

35. Glycerol 3 phosphate dehydrogenase  menaquinone 7
   Glycerol 3-phosphate + Menaquinone 7 → Dihydroxyacetone phosphate + Menaquinol 7  (cytosol)
   Genes: CCC77888_1

36. Lysophospholipase L2 (2-acylglycerophosphoethanolamine, n-C12:0)
   2-Acyl-sn-glycero-3-phosphoethanolamine (n-C12:0) + H2O → Dodecanoate (n-C12:0) + Sn-Glycero-3-phosphoethanolamine + H+  (cytosol)

37. Glycerophosphodiester phosphodiesterase (Glycerophosphoethanolamine), EC 3.1.4.46
   Sn-Glycero-3-phosphoethanolamine + H2O → Ethanolamine + Glycerol 3-phosphate + H+  (cytosol)
   Genes: CCC78688_1 or CCC78895_1 or CCC79732_1

38. Lysophospholipase L2 (2-acylglycerophosphoethanolamine, n-C18:0), EC 3.1.1.5
   2-Acyl-sn-glycero-3-phosphoethanolamine (n-C18:0) + H2O → Sn-Glycero-3-phosphoethanolamine + H+ + Octadecanoate (n-C18:0)  (cytosol)
   Genes: CCC80020_1

39. Lysophospholipase L2 (2-acylglycerophosphoethanolamine, n-C18:1)
   2-Acyl-sn-glycero-3-phosphoethanolamine (n-C18:1) + H2O → Sn-Glycero-3-phosphoethanolamine + H+ + Octadecenoate (n-C18:1)  (cytosol)

40. Lysophospholipase L2 (2-acylglycerophosphoglycerol, n-C16:1)
   2-Acyl-sn-glycero-3-phosphoglycerol (n-C16:1) + H2O → Glycerophosphoglycerol + H+ + Hexadecenoate (n-C16:1)  (cytosol)

41. Glycerophosphodiester phosphodiesterase (Glycerophosphoglycerol), EC 3.1.4.46
   Glycerophosphoglycerol + H2O → Glycerol + Glycerol 3-phosphate + H+  (cytosol)
   Genes: CCC78688_1 or CCC78895_1 or CCC79732_1

42. Phosphatidate phosphatase (periplasmic, n-C14:1)
   H2O + 1,2-ditetradec-7-enoyl-sn-glycerol 3-phosphate → 1,2-Diacyl-sn-glycerol (ditetradec-7-enoyl, n-C14:1) + Phosphate  (periplasm)

43. Phosphatidate phosphatase (periplasmic, n-C16:1)
   H2O + 1,2-dihexadec-9-enoyl-sn-glycerol 3-phosphate → 1,2-Diacyl-sn-glycerol (dihexadec-9-enoyl, n-C16:1) + Phosphate  (periplasm)

44. Phosphatidate phosphatase (periplasmic, n-C18:0)
   H2O + 1,2-dioctadecanoyl-sn-glycerol 3-phosphate → 1,2-Diacyl-sn-glycerol (dioctadecanoyl, n-C18:0) + Phosphate  (periplasm)

45. Phosphatidylglycerol phosphate phosphatase (periplasm, n-C16:1), EC 3.1.3.27
   H2O + Phosphatidylglycerophosphate (dihexadec-9-enoyl, n-C16:1) → Phosphatidylglycerol (dihexadec-9-enoyl, n-C16:1) + Phosphate  (periplasm)

46. Phospholipase A1 (phosphatidylglycerol, n-C16:1) (periplasm)
   H2O + Phosphatidylglycerol (dihexadec-9-enoyl, n-C16:1) → 2-Acyl-sn-glycero-3-phosphoglycerol (n-C16:1) + H+ + Hexadecenoate (n-C16:1)  (periplasm)

47. Phospholipase A1 (phosphatidate, n-C14:0) (periplasm), EC 3.1.1.32
   H2O + 1,2-ditetradecanoyl-sn-glycerol 3-phosphate → 2-tetradecanoyl-sn-glycerol 3-phosphate + Tetradecanoate (n-C14:0)  (periplasm)

48. Phospholipase A1 (phosphatidylethanolamine, n-C12:0) (periplasm)
   H2O + Phosphatidylethanolamine (didodecanoyl, n-C12:0) → 2-Acyl-sn-glycero-3-phosphoethanolamine (n-C12:0) + Dodecanoate (n-C12:0) + H+  (periplasm)

49. Phospholipase A1 (phosphatidylethanolamine, n-C14:1) (periplasm)
   H2O + Phosphatidylethanolamine (ditetradec-7-enoyl, n-C14:1) → 2-Acyl-sn-glycero-3-phosphoethanolamine (n-C14:1) + H+ + Tetradecenoate (n-C14:1)  (periplasm)

50. Phospholipase A1 (phosphatidylethanolamine, n-C16:0) (periplasm), EC 3.1.1.32
   H2O + Phosphatidylethanolamine (dihexadecanoyl, n-C16:0) → 2-Acyl-sn-glycero-3-phosphoethanolamine (n-C16:0) + H+ + Hexadecanoate (n-C16:0)  (periplasm)

51. Phospholipase A1 (phosphatidylethanolamine, n-C18:0) (periplasm), EC 3.1.1.32
   H2O + Phosphatidylethanolamine (dioctadecanoyl, n-C18:0) → 2-Acyl-sn-glycero-3-phosphoethanolamine (n-C18:0) + H+ + Octadecanoate (n-C18:0)  (periplasm)

52. Phospholipase A1 (phosphatidylethanolamine, n-C18:1) (periplasm)
   H2O + Phosphatidylethanolamine (dioctadec-11-enoyl, n-C18:1) → 2-Acyl-sn-glycero-3-phosphoethanolamine (n-C18:1) + H+ + Octadecenoate (n-C18:1)  (periplasm)

53. Phospholipase A2 (phosphatidylethanolamine, n-C14:0) (periplasm)
   H2O + Phosphatidylethanolamine (ditetradecanoyl, n-C14:0) → 1-Acyl-sn-glycero-3-phosphoethanolamine (n-C14:0) + H+ + Tetradecanoate (n-C14:0)  (periplasm)

54. Lysophospholipase L1 (2-acylglycerophosphoethanolamine, n-C14:0) (periplasm)
   1-Acyl-sn-glycero-3-phosphoethanolamine (n-C14:0) + H2O → Sn-Glycero-3-phosphoethanolamine + H+ + Tetradecanoate (n-C14:0)  (periplasm)

55. Phospholipase A2 (phosphatidylethanolamine, n-C18:1) (periplasm)
   H2O + Phosphatidylethanolamine (dioctadec-11-enoyl, n-C18:1) → 1-Acyl-sn-glycero-3-phosphoethanolamine (n-C18:1) + H+ + Octadecenoate (n-C18:1)  (periplasm)

56. Lysophospholipase L1 (2-acylglycerophosphoethanolamine, n-C18:1) (periplasm)
   1-Acyl-sn-glycero-3-phosphoethanolamine (n-C18:1) + H2O → Sn-Glycero-3-phosphoethanolamine + H+ + Octadecenoate (n-C18:1)  (periplasm)